One subsystem of EMBL GEMs Pantoea agglomerans C410P1, a genome-scale metabolic model of Pantoea agglomerans C410P1: 5 reactions and 6 genes.
The model file names no subsystems; reactions are grouped by the subsystem or pathway that their identifiers have in BiGG, VMH, KEGG or MetaCyc, so a group may be only a fragment of its pathway.

1. Glutaminase, EC 6.3.5.5
   L-Glutamine + H2O => L-Glutamate + Ammonium  (periplasm)
   Genes: ansA [WP_010260629_1]

2. Glutamine synthetase, EC 6.3.1.2
   ATP + L-Glutamate + Ammonium => ADP + L-Glutamine + H+ + Phosphate  (cytosol)
   Genes: glnA [WP_010258434_1] or WP_031591324.1

3. Glutaminase, EC 6.3.5.5
   L-Glutamine + H2O => L-Glutamate + Ammonium  (cytosol)
   Genes: WP_031593369.1 or WP_069026364.1

4. Glutamate dehydrogenase  NAD, EC 1.4.1.4
   L-Glutamate + H2O + NAD+ => 2-Oxoglutarate + H+ + NADH + Ammonium  (cytosol)
   Genes: WP_069026744.1

5. Glutamate dehydrogenase (NADP), EC 1.4.1.4
   L-Glutamate + H2O + NADP+ <=> 2-Oxoglutarate + H+ + NADPH + Ammonium  (cytosol)
   Genes: WP_069026744.1

Subsystem: Glutamate metabolism